One subsystem of 45979.5 (emmamglass/ProbioticsAndWomensHealth), a genome-scale metabolic model of Nocardia pseudobrasiliensis: 18 reactions and 59 genes.
The model file names no subsystems; reactions are grouped by the subsystem or pathway that their identifiers have in BiGG, VMH, KEGG or MetaCyc, so a group may be only a fragment of its pathway.
Identifiers like tjr:TherJR_1208 are KEGG genes, often of other species, which seem to stand in for this genome's matching genes.

- (R)-S-Lactoylglutathione + H2O <-> D-Lactate + GSH + H+ in the cytosol. Glyoxalase Ii (EC 3.1.2.6), encoded by tjr:TherJR_1208 or otr:OTERR_12060 or nod:FOH10_07480 or srn:A4G23_00261 or xdo:XDD1_0980 or dly:Dehly_0769.
- (R)-S-Lactoylglutathione <-> GSH + 2-Oxopropanal in the cytosol. (R)-S-Lactoylglutathione methylglyoxal-lyase (isomerizing) (EC 4.4.1.5), encoded by noa:BKM31_38725 or spun:BFF78_01080 or krs:EQG70_17390 or now:GBF35_22645 or ppla:BBI15_07650 or ral:Rumal_3967 or pbv:AR543_15835 or lfb:C1X05_06925 or pmad:BAY61_10165 or ntp:CRH09_11035 or vfi:VF_A0640 or vpi:BW732_00610 or ssyi:EKG83_32570 or bme:BMEII0415 or sna:Snas_4569 or scu:SCE1572_01350 or jeu:BJP62_10600 or pjd:Pjdr2_5898 or mjl:Mjls_5312 or far:ABE41_008000 or btk:BT9727_2965 or plab:C6361_20010.
- D-Lactaldehyde + NAD <-> NADH + H+ + 2-Oxopropanal in the cytosol. D-Lactaldehyde Dehydrogenase (EC 1.1.1.21, 1.1.1.78, 1.1.1.79), encoded by plap:EAO79_03370 or actn:L083_2737.
- 2 Cytochrome c3+ + D-Lactate <-> Pyruvate + 2 H+ + 2 Cytochrome c2+ in the cytosol. (R)-Lactate:ferricytochrome-c 2-oxidoreductase (EC 1.1.2.4), encoded by nah:F5544_10475.
- NTP + Pyruvate <-> NDP + Phosphoenolpyruvate + H+ in the cytosol. NTP:pyruvate O2-phosphotransferase (EC 2.7.1.40), encoded by ntp:CRH09_13270 or mlp:MLM_2537.
- H2O + CO2 + Phosphoenolpyruvate <-> Phosphate + Oxaloacetate + H+ in the cytosol. Phosphoenolpyruvate Carboxylase (EC 4.1.1.31), encoded by ntp:CRH09_24670.
- FAD + L-Malate <-> Oxaloacetate + FADH2 in the cytosol. (S)-Malate:(acceptor) oxidoreductase (EC 1.1.5.4), encoded by nno:NONO_c65580 or ntp:CRH09_26220.
- NAD + L-Malate <-> NADH + CO2 + Pyruvate in the cytosol. 'malic' enzyme (EC 1.1.1.38, 1.1.1.39), encoded by cag:Cagg_3355 or nno:NONO_c64080.
- Ferricytochrome b1 + H2O + Pyruvate <-> Ferrocytochrome b1 + CO2 + Acetate + 2 H+ in the cytosol. Pyruvate:Ubiquinone Oxidoreductase (EC 1.2.5.1), encoded by nah:F5544_32900 or ntp:CRH09_24265 or ntp:CRH09_18620.
- Acetyl-CoA + Propionate <-> Acetate + Propionyl-CoA in the cytosol. Acetyl-CoA:propanoate CoA-transferase (EC 2.8.3.1), encoded by ome:OLMES_1406.
- ATP + Acetate -> Acetyl adenylate + PPi in the cytosol. ATP:acetate adenylyltransferase (EC 6.2.1.1), encoded by llm:llmg_0627 or tos:Theos_1269 or lok:Loa_02491 or ntp:CRH09_31215 or ntp:CRH09_02605 or nod:FOH10_15085 or rch:RUM_09930 or mhd:Marky_1817.
- CoA + Acetyl adenylate <-> AMP + Acetyl-CoA + H+ in the cytosol. Acetyl Adenylate:Coa Acetyltransferase (EC 6.2.1.1), encoded by llm:llmg_0627 or tos:Theos_1269 or lok:Loa_02491 or ntp:CRH09_31215 or ntp:CRH09_02605 or nod:FOH10_15085 or rch:RUM_09930 or mhd:Marky_1817.
- H2O + Acetyl-CoA + Glyoxalate -> CoA + H+ + L-Malate in the cytosol. Malate Synthase (EC 2.3.3.9, 4.1.3.2), encoded by ntp:CRH09_16630.
- 2 Cytochrome c3+ + L-Lactate <-> Pyruvate + 2 H+ + 2 Cytochrome c2+ in the cytosol. L-Lactate Dehydrogenase (Ferricytochrome) (EC 1.1.2.3), encoded by nah:F5544_16720.
- H2O + ATP + Pyruvate -> Phosphate + AMP + Phosphoenolpyruvate + 3 H+ in the cytosol. ATP:pyruvate, water phosphotransferase (EC 2.7.9.2), encoded by lmo:lmo0411 or noz:DMB37_40000.
- NAD + D-Lactate <-> NADH + Pyruvate + H+ in the cytosol. D-Lactate Dehydrogenase (EC 1.1.1.28), encoded by xcv:XCV0814.
- O2 + L-Lactate -> H2O + CO2 + Acetate in the cytosol. (S)-Lactate:oxygen 2-oxidoreductase(decarboxylating) (EC 1.13.12.4), encoded by nsr:NS506_00840 or noz:DMB37_05110.
- H2O + Acetylphosphate -> Phosphate + Acetate + H+ in the cytosol. Acylphosphatase (EC 3.6.1.7), encoded by nod:FOH10_21500 or pecq:AD017_30410.

Subsystem: Pyruvate metabolism